588.252 (emmamglass/ProbioticsAndWomensHealth): Arginine and proline metabolism
Organism: Providencia stuartii
31 reactions and 42 genes.
The model file names no subsystems; reactions are grouped by the subsystem or pathway that their identifiers have in BiGG, VMH, KEGG or MetaCyc, so a group may be only a fragment of its pathway.
Gene identifiers with a prefix, such as pvc:G3341_11190, appear to be sequence matches in KEGG and can belong to other species.

1. trans-4-Hydroxy-L-proline 2-epimerase (rxn02360_c), EC 5.1.1.8
   trans-4-Hydroxy-L-proline <-> cis-4-Hydroxy-D-proline  (cytosol)
   Genes: pvc:G3341_11190

2. rxn05124 (rxn05124_c), EC 1.4.3.-, 1.4.3.M3
   gamma-L-Glutamylputrescine + H2O + O2 -> gamma-glutamyl-gamma-butyraldehyde + NH3 + H2O2  (cytosol)
   Genes: bac:BamMC406_5161 or pvc:G3341_02775 or reu:Reut_C6399

3. rxn05126 (rxn05126_c), EC 1.2.1.-
   H2O + NAD + gamma-glutamyl-gamma-butyraldehyde <-> gamma-Glutamyl-GABA + NADH + 2 H+  (cytosol)
   Genes: pvc:G3341_11175

4. gamma-glutamyl-gamma aminobutyric acid dehydrogenase (rxn05127_c), EC 1.2.1.-
   H2O + NADP + gamma-glutamyl-gamma-butyraldehyde <-> NADPH + 2 H+ + gamma-Glutamyl-GABA  (cytosol)
   Genes: pvc:G3341_11175

5. HPROa (rxn30397_c), EC 1.5.1.2
   NAD + trans-4-Hydroxy-L-proline <-> 3-Hydroxy-L-1-pyrroline-5-carboxylate + NADH + 2 H+  (cytosol)
   Genes: pvc:G3341_04170 or aka:TKWG_11425 or fpla:A4U99_07255

6. L-hydroxyproline dehydrogenase (NADP) (rxn30398_c), EC 1.5.1.2
   NADP + trans-4-Hydroxy-L-proline <-> NADPH + 2 H+ + 3-Hydroxy-L-1-pyrroline-5-carboxylate  (cytosol)
   Genes: pvc:G3341_04170 or aka:TKWG_11425 or fpla:A4U99_07255

7. L-erythro-4-Hydroxyglutamate:2-oxoglutarate aminotransferase (rxn32253_c), EC 2.6.1.1, 2.6.1.23
   (2S,4R)-2-amino-4-hydroxypentanedioate + 2-Oxoglutarate <-> (2R)-2-hydroxy-4-oxopentanedioate + L-Glutamate  (cytosol)
   Genes: pvc:G3341_14070

8. Amino-Acid N-Acetyltransferase (rxn33610_c), EC 2.3.1.1
   Acetyl-CoA + L-Glutamate -> CoA + H+ + N-Acetyl-L-glutamate  (cytosol)
   Genes: meh:M301_2407 or pvc:G3341_15720 or cej:GC089_16035 or nth:Nther_2394

9. ACETYLGLUTKIN-RXN (rxn30332_c), EC 2.7.2.8
   N-Acetyl-L-glutamate + ATP <-> ADP + n-acetylglutamyl-phosphate  (cytosol)
   Genes: pvc:G3341_18830

10. N-Acetyl-G-Glutamyl-Phosphate Reductase, Irreversible, Mitochondrial (rxn30339_c), EC 1.2.1.38
   NADPH + n-acetylglutamyl-phosphate + H+ <-> NADP + 2-Acetamido-5-oxopentanoate + Phosphate  (cytosol)
   Genes: pvc:G3341_18835

11. 2-N-acetyl-L-ornithine:2-oxoglutarate 5-aminotransferase (rxn30089_c), EC 2.6.1.11
   N-Acetylornithine + 2-Oxoglutarate <-> L-Glutamate + 2-Acetamido-5-oxopentanoate  (cytosol)
   Genes: pvc:G3341_01545

12. L-Glutamate 5-semialdehyde:NAD+ oxidoreductase (rxn33820_c), EC 1.2.1.88, 1.5.1.12
   L-Glutamate5-semialdehyde + H2O + NAD <-> NADH + L-Glutamate + 2 H+  (cytosol)
   Genes: pvc:G3341_13230

13. ATP-L-glutamate 5-phosphotransferase (rxn38123_c), EC 2.7.2.11
   ATP + L-Glutamate <-> L-Glutamyl 5-phosphate + ADP  (cytosol)
   Genes: pvc:G3341_04335

14. Glutamate-5-Semialdehyde Dehydrogenase, Glyoxysome (rxn34567_c), EC 1.2.1.41
   NADPH + H+ + L-Glutamyl 5-phosphate -> NADP + Phosphate + L-Glutamate5-semialdehyde  (cytosol)
   Genes: pvc:G3341_04340

15. D-Aspartate:2-oxoglutarate aminotransferase (rxn03426_c), EC 2.6.1.21
   D-Aspartate + 4-Hydroxy-2-oxoglutarate <-> 4-Hydroxy-L-glutamate + Oxaloacetate  (cytosol)
   Genes: pvc:G3341_08395

16. L-erythro-4-Hydroxyglutamate:NAD+ oxidoreductase (rxn03424_c), EC 1.5.1.12, 1.5.99.8
   NADH + 2 H+ + 4-Hydroxy-L-glutamate <-> L-4-Hydroxyglutamatesemialdehyde + H2O + NAD  (cytosol)
   Genes: pvc:G3341_13230

17. Urea-1-carboxylate amidohydrolase (rxn00002_c), EC 3.5.1.54
   Allophanate + H2O + 3 H+ -> 2 CO2 + 2 NH3  (cytosol)
   Genes: acb:A1S_1269 or ndp:E2C04_14660

18. 4-Guanidinobutanamide amidohydrolase (rxn38142_c), EC 3.5.1.4
   4-Guanidinobutanamide + H2O -> 4-Guanidinobutanoate + NH3  (cytosol)
   Genes: pvc:G3341_13375 or vei:Veis_0353 or lagg:B0E33_10030

19. ARGDC (rxn35371_c), EC 4.1.1.19
   L-Arginine + H+ <-> Agmatine + CO2  (cytosol)
   Genes: pvc:G3341_05855 or pvc:G3341_01600

20. Agmatinase (rxn33452_c), EC 3.5.3.11
   H2O + Agmatine -> Urea + Putrescine  (cytosol)
   Genes: pvc:G3341_05860

21. Acetyl-Coa:Putrescine N-Acetyltransferase (rxn00855_c), EC 2.3.1.57
   Putrescine + Acetyl-CoA -> N-Acetylputrescine + CoA + H+  (cytosol)
   Genes: pvc:G3341_09315 or pvc:G3341_10520 or pob:LPB03_00035 or pvc:G3341_17595 or sje:AAV35_000985 or pvc:G3341_03280

22. 1-Pyrroline-4-hydroxy-2-carboxylate aminohydrolase (decyclizing) (rxn01635_c), EC 3.5.4.22
   2,5-Dioxopentanoate + NH3 -> 1-Pyrroline-4-hydroxy-2-carboxylate + H2O + H+  (cytosol)
   Genes: agc:BSY240_1106

23. N-Carbamoylputrescine amidohydrolase (rxn00853_c), EC 3.5.1.53
   N-Carbamoylputrescine + H2O + 2 H+ -> CO2 + NH3 + Putrescine  (cytosol)
   Genes: mphy:MCBMB27_03942

24. Creatinine iminohydrolase (rxn02090_c), EC 3.5.4.1, 3.5.4.21
   Creatinine + H2O + H+ <-> N-Methylhydantoin + NH3  (cytosol)
   Genes: sfa:Sfla_2548 or htq:FRZ44_21780

25. N-acetyl-L-citrulline amidohydrolase (rxn28377_c), EC 3.5.1.16
   N-Acetyl-L-citrulline + H2O <-> Acetate + Citrulline  (cytosol)
   Genes: pvc:G3341_18840

26. 2-N-acetyl-L-ornithine amidohydrolase (rxn30596_c), EC 3.5.1.14, 3.5.1.16
   H2O + N-Acetylornithine <-> Acetate + Ornithine  (cytosol)
   Genes: pvc:G3341_18840

27. Ornithine Decarboxylase (rxn31977_c), EC 4.1.1.17
   Ornithine + H+ -> CO2 + Putrescine  (cytosol)
   Genes: pvc:G3341_02405

28. L-Ornithine Ammonia-Lyase (Cyclizing; L-Proline-Forming) (rxn00471_c), EC 4.3.1.12
   Ornithine -> L-Proline + NH3  (cytosol)
   Genes: car:cauri_1343

29. 1-pyrroline-5-carboxylate reductase (rxn38909_c), EC 1.5.1.2
   L-Proline + NADP <-> 1-Pyrroline-5-carboxylate + NADPH + 2 H+  (cytosol)
   Genes: pvc:G3341_04170 or aka:TKWG_11425 or fpla:A4U99_07255

30. 1-pyrroline-5-carboxylate reductase (rxn38910_c), EC 1.5.1.2
   NAD + L-Proline <-> NADH + 2 H+ + 1-Pyrroline-5-carboxylate  (cytosol)
   Genes: pvc:G3341_04170 or aka:TKWG_11425 or fpla:A4U99_07255

31. Carbamoyl-phosphate:L-ornithine carbamoyltransferase (rxn28051_c), EC 2.1.3.3
   Ornithine + Carbamoylphosphate -> Phosphate + H+ + Citrulline  (cytosol)
   Genes: pvc:G3341_17565

Genes: pvc:G3341_09315, pvc:G3341_10520, pob:LPB03_00035, pvc:G3341_17595, sje:AAV35_000985, pvc:G3341_03280, pvc:G3341_18835, pvc:G3341_11190, bac:BamMC406_5161, pvc:G3341_02775, reu:Reut_C6399, pvc:G3341_04170, aka:TKWG_11425, fpla:A4U99_07255, pvc:G3341_02405, pvc:G3341_18830, pvc:G3341_14070, pvc:G3341_08395, pvc:G3341_11175, meh:M301_2407, pvc:G3341_15720, cej:GC089_16035, nth:Nther_2394, acb:A1S_1269, ndp:E2C04_14660, pvc:G3341_13230, pvc:G3341_13375, vei:Veis_0353, lagg:B0E33_10030, pvc:G3341_05855, pvc:G3341_01600, agc:BSY240_1106, mphy:MCBMB27_03942, pvc:G3341_04335, car:cauri_1343, pvc:G3341_01545, sfa:Sfla_2548, htq:FRZ44_21780, pvc:G3341_04340, pvc:G3341_17565, pvc:G3341_18840, pvc:G3341_05860